One subsystem of AGORA 1.03 Actinomyces graevenitzii C83, a genome-scale metabolic model of Actinomyces graevenitzii C83: 6 reactions and 6 genes.

1. Alanine Racemase, EC 5.1.1.1
   L-alanine <=> D-alanine  (cytosol)
   Genes: 435830.3.peg.1522

2. D-alanine--D-alanine ligase (EC 6.3.2.4)
   2 D-alanine + ATP => ADP + D-Alanyl-D-alanine + H+ + phosphate  (cytosol)
   Genes: unknown gene

3. N-Acetyl-L-Aspartate Amidohydrolase, EC 3.5.1.14, 3.5.1.15
   N-acetyl-L-aspartate(2-) + H2O => acetate + L-aspartate(1-)  (cytosol)
   Genes: g.26676.CDS.1672 or g.26676.CDS.1091

4. L-aspartase, EC 4.3.1.1
   L-aspartate(1-) => Fumarate + Ammonium  (cytosol)
   Genes: 435830.3.peg.1407

5. Aspartate Transaminase, EC 2.6.1.1
   2-Oxoglutarate + L-aspartate(1-) <=> L-glutamate(1-) + Oxaloacetate  (cytosol)
   Genes: 435830.3.peg.868

6. L-Asparagine Amidohydrolase / Cyanoamino Acid Metabolism / Nitrogen Metabolism Ec:3.5.1.1 Ec:3.5.1.38
   L-asparagine + H2O => L-aspartate(1-) + Ammonium  (cytosol)
   Genes: 435830.3.peg.1424

Subsystem: Alanine and aspartate metabolism